One subsystem of AGORA 1.03 Helicobacter pullorum MIT 98-5489, a genome-scale metabolic model of Helicobacter pullorum MIT 98-5489: 11 reactions and 11 genes.

- 2 ATP + L-glutamine + Water + Bicarbonate => 2 ADP + Carbamoyl phosphate + L-glutamate(1-) + 2 proton + hydrogenphosphate in the cytosol. Carbamoyl-Phosphate Synthase (Glutamine-Hydrolysing) (EC 6.3.5.5), encoded by 537972.5.peg.1499.
- L-aspartate(1-) + Carbamoyl phosphate => N-Carbamoyl-L-aspartate + proton + hydrogenphosphate in the cytosol. aspartate carbamoyltransferase (EC 2.1.3.2), encoded by 537972.5.peg.152.
- (S)-dihydroorotate + Water <=> N-Carbamoyl-L-aspartate + proton in the cytosol. Dihydroorotase (EC 3.5.2.3), encoded by 537972.5.peg.1827.
- ATP + L-glutamine + Water + UTP => ADP + CTP + L-glutamate(1-) + 2 proton + hydrogenphosphate in the cytosol. CTP Synthase (Glutamine) (EC 6.3.4.2), encoded by 537972.5.peg.370.
- (S)-dihydroorotate + Ubiquinone-8 => Orotate + Ubiquinol-8 in the cytosol. dihydoorotic acid dehydrogenase (quinone8), encoded by 537972.5.peg.1357.
- Orotate + 5-Phospho-alpha-D-ribose 1-diphosphate => Orotidine 5-phosphate + Diphosphate in the cytosol. Orotidine-5-phosphate pyrophosphate phosphoribosyltransferase, encoded by 537972.5.peg.631.
- proton + Orotidine 5-phosphate => carbon dioxide + UMP in the cytosol. Orotidine-5-Phosphate Decarboxylase (EC 4.1.1.23), encoded by 537972.5.peg.1209.
- (S)-dihydroorotate + Menaquinone 8 => Menaquinol 8 + Orotate in the cytosol. dihydroorotic acid (menaquinone-8), encoded by 537972.5.peg.1357.
- (S)-dihydroorotate + Fumarate => Orotate + Succinate in the cytosol. Fumarate dependent DHORD (EC 1.3.98.1), encoded by 537972.5.peg.1357.
- (S)-dihydroorotate + O2 => Hydrogen peroxide + Orotate in the cytosol. (S)-Dihydroorotateoxygen oxidoreductase (EC 1.3.99.11), encoded by 537972.5.peg.1357.
- alpha-D-Ribose 5-phosphate + uracil <=> Water + Pseudouridine 5-phosphate in the cytosol. yUMP synthetase, encoded by 537972.5.peg.130 or 537972.5.peg.1340 or (537972.5.peg.443 and 537972.5.peg.60).

Genes: 537972.5.peg.152, 537972.5.peg.1499, 537972.5.peg.370, 537972.5.peg.1357, 537972.5.peg.1827, 537972.5.peg.1209, 537972.5.peg.631, 537972.5.peg.130, 537972.5.peg.1340, 537972.5.peg.443, 537972.5.peg.60

Subsystem: Pyrimidine synthesis